MAG9 (Sahak212/metabolic_models): bisabolene biosynthesis (engineered)
Organism: an organism or community that the file does not name
4 reactions and 1 gene.

1. Isopentenyl-diphosphate delta3-delta2-isomerase, EC 5.3.3.2
   Isopentenyldiphosphate <=> DMAPP  (cytosol)

2. Dimethylallyl-diphosphate:isopentenyl-diphosphate, EC 2.5.1.1
   Isopentenyldiphosphate + DMAPP <=> PPi + H+ + Geranyldiphosphate  (cytosol)
   Genes: contig_201_pilon_pilon_956985_956185

3. Geranyl-diphosphate:isopentenyl-diphosphate geranyltrans-transferase, EC 2.5.1.10
   Isopentenyldiphosphate + Geranyldiphosphate => PPi + H+ + Farnesyldiphosphate  (cytosol)
   Genes: contig_201_pilon_pilon_956985_956185

4. Isopentenyl phosphate isomerase, EC 5.3.3.2
   Isopentenyl phosphate <=> DMAP  (cytosol)